# Proximal tubule bicarbonate reclamation - Pteropus vampyrus (Indian flying fox)
KEGG pathway pgig04964
Organism: Pteropus vampyrus (Indian flying fox) (Eukaryotes > Animals > Mammals > Chiroptera)
Derived from the reference map by orthology, which does not show that the pathway is active here.
Class: Organismal Systems > Excretory system

## Genes
MDH1 (120621590): malate dehydrogenase, cytoplasmic [K00025; EC 1.1.1.37]
GLUD1 (120609625): glutamate dehydrogenase 1, mitochondrial isoform X1 [K00261; EC 1.4.1.3]
GLS (120587474): glutaminase kidney isoform, mitochondrial isoform X1 [K01425; EC 3.5.1.2]
GLS2 (120604906): glutaminase liver isoform, mitochondrial isoform X1 [K01425; EC 3.5.1.2]
ATP1A4 (120584288): sodium/potassium-transporting ATPase subunit alpha-4 [K01539; EC 7.2.2.13]
120584290: sodium/potassium-transporting ATPase subunit alpha-2 isoform X1 [K01539; EC 7.2.2.13]
ATP1A1 (120585084): sodium/potassium-transporting ATPase subunit alpha-1 [K01539; EC 7.2.2.13]
ATP1A3 (120592362): sodium/potassium-transporting ATPase subunit alpha-3 [K01539; EC 7.2.2.13]
ATP1B3 (120582159): sodium/potassium-transporting ATPase subunit beta-3 [K01540]
ATP1B2 (120589677): sodium/potassium-transporting ATPase subunit beta-2 [K01540]
ATP1B4 (120599886): protein ATP1B4 isoform X1 [K01540]
ATP1B1 (120617682): sodium/potassium-transporting ATPase subunit beta-1 [K01540]
PCK1 (120603862): phosphoenolpyruvate carboxykinase, cytosolic [GTP] [K01596; EC 4.1.1.32]
PCK2 (120608500): phosphoenolpyruvate carboxykinase [GTP], mitochondrial [K01596; EC 4.1.1.32]
AQP1 (120602413): aquaporin-1 [K09864]
SLC9A3 (120586314): solute carrier family 9 (sodium/hydrogen exchanger), member 3 [K12040]
SLC4A4 (120588179): solute carrier family 4 (sodium bicarbonate cotransporter), member 4 [K13575]
SLC38A3 (120582378): sodium-coupled neutral amino acid transporter 3 [K13576]
SLC25A10 (120600247): solute carrier family 25 (mitochondrial dicarboxylate transporter), member 10 [K13577]
CA2 (120585564): carbonic anhydrase 2 isoform X1 [K18245; EC 4.2.1.1]
CA4 (120620847): carbonic anhydrase 4 [K18246; EC 4.2.1.1]
